MCF-7 (SysBioChalmers/EnzymeConstrained_humanModels): Tyrosine metabolism
Organism: Homo sapiens
13 reactions and 12 genes.

1. (No1)
   phenylalanine [cytosol] + 0.000112007 prot_P20711 [extracellular] => CO2 [cytosol] + phenethylamine [cytosol]
   Genes: DDC

2. (arm)
   H2O + O2 + phenethylamine => pmet_HMR_4682  (cytosol)
   Genes: MAOB or MAOA

3. (arm)
   H2O + NAD+ + phenylacetaldehyde => pmet_HMR_4683  (cytosol)
   Genes: ALDH3B1 or ALDH3B2

4. (arm)
   H2O + NAD+ + phenylacetaldehyde => pmet_HMR_4685  (mitochondria)
   Genes: ALDH3B1 or ALDH3B2

5. (arm)
   H+ + NADPH + phenylacetate => pmet_HMR_4686  (cytosol)
   Genes: ALDH3B1 or ALDH3B2

6. (arm)
   H+ + NADPH + phenylacetate => pmet_HMR_4687  (mitochondria)
   Genes: ALDH3B1 or ALDH3B2

7. (arm)
   PAPS + triiodothyronine => pmet_HMR_8534  (cytosol)
   Genes: SULT1A1 or SULT1A2 or SULT1A4 or SULT1A3

8. (reversible) (arm)
   H2O + NADP+ + phenylacetaldehyde => pmet_HMR_4686_REV  (cytosol)
   Genes: ALDH3B1 or ALDH3B2

9. (reversible) (arm)
   H2O + NADP+ + phenylacetaldehyde => pmet_HMR_4687_REV  (mitochondria)
   Genes: ALDH3B1 or ALDH3B2

10. (reversible) (arm)
   formylglutathione + H+ + NADH => pmet_HMR_8530_REV  (cytosol)
   Genes: ADHFE1 or ADH5

11. (No1)
   formaldehyde [cytosol] + GSH [cytosol] + 0.00218723 prot_P35914 [extracellular] => hydroxymethylglutathione [cytosol]
   Genes: HMGCL

12. (reversible) (No1)
   hydroxymethylglutathione [cytosol] + 0.00218723 prot_P35914 [extracellular] => formaldehyde [cytosol] + GSH [cytosol]
   Genes: HMGCL

13. (arm)
   formaldehyde + GSH + NAD+ => pmet_HMR_8530  (cytosol)
   Genes: ADHFE1 or ADH5

Genes: HMGCL, DDC, MAOB, MAOA, ALDH3B1, ALDH3B2, ADHFE1, ADH5, SULT1A1, SULT1A2, SULT1A4, SULT1A3